One subsystem of SRR22360836_bin.2 (ParkinsonLab/Chicken_microbiome), a genome-scale metabolic model of an organism or community that the file does not name: 4 reactions and 3 genes.

1. Phosphoenolpyruvate:UDP-N-acetyl-D-glucosamine 1-carboxyvinyl-transferase, EC 2.5.1.7
   UDP-N-acetylglucosamine + Phosphoenolpyruvate -> Phosphate + UDP-N-acetylglucosamine enolpyruvate  (cytosol)
   Genes: k141_3305_4421_3171

2. UDP-N-acetylmuramate:NADP+ oxidoreductase, EC 1.3.1.98, 1.1.1.158
   H+ + NADH + UDP-N-acetylglucosamine enolpyruvate -> NAD + UDP-MurNAc  (cytosol)
   Genes: k141_36243_1557_2486

3. UDP-N-acetylmuramate:NADP+ oxidoreductase, EC 1.3.1.98, 1.1.1.158
   H+ + NADPH + UDP-N-acetylglucosamine enolpyruvate -> NADP + UDP-MurNAc  (cytosol)
   Genes: k141_36243_1557_2486

4. D-Glucosamine 1-phosphate 1,6-phosphomutase, EC 5.4.2.10
   D-Glucosamine1-phosphate <-> D-Glucosamine phosphate  (cytosol)
   Genes: k141_116964_356_1714

Genes: k141_3305_4421_3171, k141_116964_356_1714, k141_36243_1557_2486

Subsystem: peptidoglycan recycling I